Amino Acid Metabolism in an organism or community that the file does not name
Subsystem of SRR9222136.asm1 (Gibbons-Lab/2021_microbiome_course_data), a genome-scale metabolic model of an organism or community that the file does not name. It holds 33 reactions and 24 genes.
The model file names no subsystems; reactions are grouped by the subsystem or pathway that their identifiers have in BiGG, VMH, KEGG or MetaCyc, so a group may be only a fragment of its pathway.

1. 2-Acetolactate methylmutase
   (S)-2-Acetolactate → 2-Oxo-3-hydroxyisovalerate  (cytosol)
   Genes: k141_60_81

2. (R)-2,3-Dihydroxy-3-methylbutanoate:NADP+ oxidoreductase
   (R)-2,3-Dihydroxy-3-methylbutanoate + NADP+ ⇌ 2-Oxo-3-hydroxyisovalerate + H+ + NADPH  (cytosol)
   Genes: k141_60_81

3. Acetolactate synthase, EC 2.2.1.6
   (S)-2-Acetolactate + Thiamine diphosphate ⇌ Hydroxy ethyl Thiamin diphosphate + Pyruvate  (cytosol)
   Genes: k141_60_84

4. O3-Acetyl-L-serine acetate-lyase (adding hydrogen sulfide)
   O-Acetyl-L-serine + Reduced thioredoxin + Thiosulfate → Acetate + L-Cysteine + Sulfite + Oxidized thioredoxin + H+  (cytosol)
   Genes: k141_73_390

5. Aspartate transaminase
   2-Oxoglutarate + L-Cysteine → L-Glutamate + Mercaptopyruvate  (cytosol)
   Genes: k141_59_97

6. L-alanine dehydrogenase, EC 1.4.1.1
   L-Alanine + H2O + NAD+ → H+ + NADH + Ammonium + Pyruvate  (cytosol)
   Genes: k141_49_63

7. Argininosuccinate synthase, reversible
   L-Aspartate + ATP + L-Citrulline → AMP + N(omega)-(L-Arginino)succinate + Diphosphate + H+  (cytosol)
   Genes: k141_21_87

8. Aspartate-semialdehyde dehydrogenase
   4-Phospho-L-aspartate + NADPH + H+ ⇌ L-Aspartate 4-semialdehyde + NADP+ + Phosphate  (cytosol)
   Genes: k141_22_59

9. Carboxyspermidine dehydrogenase, EC 1.5.1.43
   L-Aspartate 4-semialdehyde + H+ + NADPH + Putrescine → Carboxyspermidine + H2O + NADP+  (cytosol)
   Genes: k141_13_30

10. Carboxynorspermidine decarboxylase, EC 4.1.1.96
   Carboxyspermidine + H+ → CO2 + Spermidine  (cytosol)
   Genes: k141_73_423

11. Carbamoyl-phosphate synthase (glutamine-hydrolysing)
   2 ATP + L-Glutamine + H2O + Bicarbonate → 2 ADP + Carbamoyl phosphate + L-Glutamate + 2 H+ + Phosphate  (cytosol)
   Genes: k141_70_107 and k141_70_108

12. Cystathionine gamma-lyase
   O-Acetyl-L-serine + L-Homocysteine → Acetate + L-Cystathionine + H+  (cytosol)
   Genes: k141_44_226

13. 3-deoxy-D-arabino-heptulosonate 7-phosphate synthetase
   D-Erythrose 4-phosphate + H2O + Phosphoenolpyruvate → 2-Dehydro-3-deoxy-D-arabino-heptonate 7-phosphate + Phosphate  (cytosol)
   Genes: k141_19_149

14. 3-dehydroquinate synthase
   2-Dehydro-3-deoxy-D-arabino-heptonate 7-phosphate → 3-Dehydroquinate + Phosphate  (cytosol)
   Genes: k141_65_39

15. Homocitrate synthase
   Acetyl-CoA + 2-Oxoglutarate + H2O + 2 H+ → CoA + 2 Hydroxybutane 1 2 4 tricarboxylate C7H7O7  (cytosol)
   Genes: k141_60_75

16. 3-isopropylmalate dehydrogenase
   3-Carboxy-2-hydroxy-4-methylpentanoate + NAD+ → (2S)-2-isopropyl-3-oxosuccinate + H+ + NADH  (cytosol)
   Genes: k141_60_70

17. (2S)-2-isopropyl-3-oxosuccinate decarboxylation (spontaneous)
   (2S)-2-isopropyl-3-oxosuccinate + H+ → 4-Methyl-2-oxopentanoate + CO2  (cytosol)

18. LL-diaminopimelate aminotransferase, EC 2.6.1.83
   LL-2,6-Diaminoheptanedioate + 2-Oxoglutarate → L-Glutamate + H2O + H+ + 2,3,4,5-Tetrahydrodipicolinate  (cytosol)
   Genes: k141_19_198

19. L-Histidinol NAD oxidoreductase
   L-Histidinol + NAD+ → H+ + L-Histidinal + NADH  (cytosol)
   Genes: k141_73_393

20. L-Histidinal NAD oxidoreductase
   H2O + L-Histidinal + NAD+ → 2 H+ + L-Histidine + NADH  (cytosol)
   Genes: k141_73_393

21. Phosphoribosyl-ATP pyrophosphatase
   H2O + 1-(5-Phosphoribosyl)-ATP → Diphosphate + 1-(5-Phosphoribosyl)-AMP + H+  (cytosol)
   Genes: k141_60_29

22. 2 oxobutanoyl coa phosphotransacetylation
   2-Methylbutanoyl-CoA + Phosphate → 2 methylbutanoyl p + CoA  (cytosol)
   Genes: k141_59_228

23. 2 methylbutanoyl p acyl kinase
   2 methylbutanoyl p + ADP → 2 methyl butanoic acid + ATP  (cytosol)
   Genes: k141_59_227

24. 2 methylbutanoic acid transport H symport
   2 methyl butanoic acid [cytosol] + H+ [cytosol] ⇌ 2 methyl butanoic acid [extracellular space] + H+ [extracellular space]

25. Isovaleryl coa phosphotransacetylation
   Isovaleryl-CoA + Phosphate → CoA + Isovaleryl phosphate  (cytosol)
   Genes: k141_59_228

26. Isovaleryl p acyl kinase
   ADP + Isovaleryl phosphate → 3 methylbutanoic acid + ATP  (cytosol)
   Genes: k141_59_227

27. Isobutyryl phosphotransacetylase
   Isobutyryl-CoA + Phosphate → CoA + Isobutyryl phosphate  (cytosol)
   Genes: k141_59_228

28. Isobutyryl p acyl kinase
   ADP + Isobutyryl phosphate → 2 methylpropanoic acid + ATP  (cytosol)
   Genes: k141_59_227

29. 2 methylpropanoic acid transport H symport
   2 methylpropanoic acid [cytosol] + H+ [cytosol] ⇌ 2 methylpropanoic acid [extracellular space] + H+ [extracellular space]

30. Phospho-threonine phosphatase
   H2O + L-Threonine O-3-phosphate ⇌ Phosphate + L-Threonine  (cytosol)
   Genes: k141_73_308

31. PUTA3, EC 1.2.1.88, 1.5.1.12
   L-Glutamate 5-semialdehyde + H2O + NAD+ → L-Glutamate + 2 H+ + NADH  (cytosol)
   Genes: k141_77_190

32. Shikimate kinase
   ATP + Shikimate → ADP + Shikimate 5-phosphate + H+  (cytosol)
   Genes: k141_31_69

33. Phosphoserine:homoserine phosphotransferase
   L-Homoserine + O-Phospho-L-serine → O-Phospho-L-homoserine + L-Serine  (cytosol)